KBase model GCF_000212415.1: Ubiquinone and other terpenoid-quinone biosynthesis
Organism: Treponema brennaborense DSM 12168
13 reactions and 7 genes.
The model file names no subsystems; reactions are grouped by the subsystem or pathway that their identifiers have in BiGG, VMH, KEGG or MetaCyc, so a group may be only a fragment of its pathway.

1. L-Tyrosine:2-oxoglutarate aminotransferase (rxn00527_c0), EC 2.6.1.1, 2.6.1.5, 2.6.1.57
   2-Oxoglutarate + L-Tyrosine ⇌ L-Glutamate + p-hydroxyphenylpyruvate  (cytosol)
   Genes: (TREBR_RS10820 and TREBR_RS01255 and TREBR_RS07780 and TREBR_RS11065) or TREBR_RS07780 or (TREBR_RS08430 and TREBR_RS03405)

2. rxn03397_c0, EC 2.1.1.201
   S-Adenosyl-L-methionine + 2-Octaprenyl-6-methoxy-1,4-benzoquinone → S-Adenosyl-homocysteine + H+ + 2-Octaprenyl-3-methyl-6-methoxy-1,4-benzoquinone  (cytosol)

3. 2-Octaprenyl-3-methyl-6-methoxy-1,4-benzoquinone ,NADPH2:oxygen oxidoreductase (rxn04139_c0), EC 1.14.13.-
   NADPH + O2 + H+ + 2-Octaprenyl-3-methyl-6-methoxy-1,4-benzoquinone → H2O + NADP + 2-Octaprenyl-3-methyl-5-hydroxy-6-methoxy-1,4-benzoquinone  (cytosol)

4. 3-demethylubiquinone-9 3-o-methyltransferase (rxn11946_c0), EC 2.1.1.64
   S-Adenosyl-L-methionine + 2-Octaprenyl-3-methyl-5-hydroxy-6-methoxy-1,4-benzoquinone → S-Adenosyl-homocysteine + H+ + Ubiquinone-8  (cytosol)

5. all-trans-octaprenyl-diphosphate:4-hydroxybenzoate 3-octaprenyltransferase (rxn03893_c0), EC 2.5.1.-, 2.5.1.39
   4-Hydroxybenzoate + Farnesylfarnesylgeraniol → PPi + H+ + 3-Octaprenyl-4-hydroxybenzoate  (cytosol)

6. 3-octaprenyl-4-hydroxybenzoate carboxy-lyase (rxn03393_c0), EC 4.1.1.-
   H+ + 3-Octaprenyl-4-hydroxybenzoate → CO2 + 2-Octaprenylphenol  (cytosol)

7. Chorismate hydroxymutase (rxn01258_c0), EC 5.4.4.2, 5.4.99.6
   Chorismate → Isochorismate  (cytosol)

8. 2-succinyl-5-enolpyruvyl-6-hydroxy-3-cyclohexene-1-carboxylate synthase (rxn11702_c0), EC 2.2.1.9
   2-Oxoglutarate + H+ + Isochorismate → CO2 + 2-Succinyl-5-enolpyruvyl-6-hydroxy-3-cyclohexene-1-carboxylate  (cytosol)
   Genes: TREBR_RS02225

9. 2-succinyl-6-hydroxy-2,4-cyclohexadiene-1-carboxylate synthase (rxn11703_c0), EC 4.2.99.20
   2-Succinyl-5-enolpyruvyl-6-hydroxy-3-cyclohexene-1-carboxylate → Pyruvate + SHCHC  (cytosol)

10. (1R,6R)-6-hydroxy-2-succinylcyclohexa-2,4-diene-1-carboxylate hydrolyase (2-succinylbenzoate-forming) (rxn02832_c0), EC 4.2.1.113
   SHCHC → H2O + Succinylbenzoate  (cytosol)

11. O-Succinylbenzoate:CoA ligase (AMP-forming) (rxn02831_c0), EC 6.2.1.26
   ATP + CoA + Succinylbenzoate → PPi + AMP + H+ + Succinylbenzoyl-CoA  (cytosol)

12. O-Succinylbenzoyl-CoA 1,4-dihydroxy-2-naphthoate-lyase (rxn02898_c0), EC 4.1.3.36
   Succinylbenzoyl-CoA → CoA + 1-4-Dihydroxy-2-naphthoate  (cytosol)

13. S-adenosyl-L-methionine:3-(all-trans-octaprenyl)benzene-1,2-diol 2-O-methyltransferase (rxn03395_c0), EC 2.1.1.222
   S-Adenosyl-L-methionine + 2-Octaprenyl-6-hydroxyphenol → S-Adenosyl-homocysteine + H+ + 2-Octaprenyl-6-methoxyphenol  (cytosol)

Genes: TREBR_RS10820, TREBR_RS01255, TREBR_RS07780, TREBR_RS11065, TREBR_RS08430, TREBR_RS03405, TREBR_RS02225